Cardiolipin Biosynthesis CL(10:0/14:1(11Z)/22:0/24:1(9Z)) (PW004475)

Organism: Saccharomyces cerevisiae S288C
Source: YMDB

Reactions of these enzymes among the pathway's metabolites:
1. PA(10:0/14:1(11Z)) + Hydrogen Ion + Cytidine triphosphate => Pyrophosphate + CDP-DG(10:0/14:1(11Z)); enzyme: Phosphatidate cytidylyltransferase (CDS1), Phosphatidate cytidylyltransferase, mitochondrial (TAM41)
2. CDP-DG(10:0/14:1(11Z)) + Glycerol 3-phosphate => PGP(16:0/16:0) + Hydrogen Ion + Cytidine monophosphate; enzyme: CDP-diacylglycerol--glycerol-3-phosphate 3-phosphatidyltransferase (PGS1)
3. PGP(16:0/16:0) + water => phosphate + PG(16:0/16:0); enzyme: Phosphatidylglycerophosphatase GEP4, mitochondrial (GEP4)
4. PG(16:0/16:0) + CDP-DG(22:0/24:1(9Z)) => Cytidine monophosphate + Hydrogen Ion + CL(10:0/14:1(11Z)/22:0/24:1(9Z)); enzyme: Cardiolipin synthase (CRD1)
5. CL(10:0/14:1(11Z)/22:0/24:1(9Z)) => 1-MLCL(0:0/16:0/16:0/16:0); enzyme: Cld1p (N1P9W4)
6. 2-MLCL(16:0/16:0/16:0/0:0) => CL(10:0/14:1(11Z)/22:0/24:1(9Z)); enzyme: Taz1p (N1NWI7)

Proteins:
Probable 1-acyl-sn-glycerol-3-phosphate acyltransferase (SLC1, YDL052C, P33333); Glycerol-3-phosphate O-acyltransferase 1 (GPT1, YBL011W, P32784); Glycerol-3-phosphate O-acyltransferase 2 (GPT2, YKR067W, P36148); Lysophospholipid acyltransferase (ALE1, YOR175C, Q08548); CDP-diacylglycerol--glycerol-3-phosphate 3-phosphatidyltransferase (PGS1, YCL004W, P25578); Phosphatidate cytidylyltransferase (CDS1, YBR029C, P38221); Cardiolipin synthase (CRD1, YDL142C, Q07560); Lipase 5 (TGL5, YOR081C, Q12043); Lipase 4 (TGL4, YKR089C, P36165); Phosphatidylglycerophosphatase GEP4, mitochondrial (GEP4, YHR100C, P38812); Taz1p (N1NWI7); Cld1p (N1P9W4); Mitochondrial distribution and morphology protein 35 (MDM35, YKL053C-A, O60200); Mitochondrial distribution and morphology protein 10 (MDM10, YAL010C, P18409); Maintenance of mitochondrial morphology protein 1 (MMM1, YLL006W, P41800); Mitochondrial distribution and morphology protein 34 (MDM34, YGL219C, P53083); Phosphatidate cytidylyltransferase, mitochondrial (TAM41, YGR046W, P53230); Protein UPS1, mitochondrial (UPS1, YLR193C, Q05776); Lysophosphatidic acid:oleoyl-CoA acyltransferase 1 (LOA1, YPR139C, Q06508); Mitochondrial distribution and morphology protein 12 (MDM12, YOL009C, Q92328)

Metabolites:
Coenzyme A; Glycerol 3-phosphate; Pyrophosphate; LPA(16:0/0:0); Cytidine triphosphate; Palmityl-CoA; Dihydroxyacetone phosphate; Cytidine monophosphate; NADPH; NADP; hexadec-2-enoyl-CoA; palmitoyl-CoA; hydron; water; phosphate; PA(16:0/16:1(9Z)); CL(10:0/14:1(11Z)/22:0/24:1(9Z)); 1-MLCL(0:0/16:0/16:0/16:0); 2-MLCL(16:0/16:0/16:0/0:0); CDP-DG(10:0/14:1(11Z)); CDP-DG(22:0/24:1(9Z)); PA(10:0/14:1(11Z)); PGP(16:0/16:0); PG(16:0/16:0); Glycerone phosphate